Path2Models BMID000000142320: Pantothenate and CoA biosynthesis
Organism: Bdellovibrio bacteriovorus str. Tiberius
14 reactions and 10 genes.
The model assigns no subsystems; reactions are grouped by the KEGG pathway of their KEGG reaction, so a group may be only a fragment of its pathway. Arrows are two-way because the pipeline did not curate directions.

- 3-methyl-2-oxobutanoate + L-glutamate <-> L-valine zwitterion + 2-oxoglutarate in the intracellular. L-Valine:2-oxoglutarate aminotransferase (EC 2.6.1.42, 2.6.1.6), encoded by Bdt_1064 or Bdt_1712 or Bdt_1997.
- H(+) + L-aspartate(1-) <-> CO(2) + beta-alanine zwitterion in the intracellular. L-aspartate 1-carboxy-lyase (beta-alanine-forming) (EC 4.1.1.11, 4.1.1.15), encoded by Bdt_3469.
- H(+) + diphosphate(3-) + AMP + (R)-pantothenate <-> beta-alanine zwitterion + ATP + (R)-pantoate in the intracellular. (R)-Pantoate:beta-alanine ligase (AMP-forming) (EC 6.3.2.1), encoded by Bdt_3466.
- H2O + (R)-pantothenate <-> beta-alanine zwitterion + (R)-pantoate in the intracellular. Pantothenate amidohydrolase (EC 3.5.1.22), encoded by Bdt_3466.
- H(+) + N-[(R)-4-phosphonatopantothenoyl]-L-cysteinate <-> CO(2) + D-pantetheine 4'-phosphate in the intracellular. N-[(R)-4'-Phosphopantothenoyl]-L-cysteine carboxy-lyase (EC 4.1.1.36), encoded by Bdt_3467.
- H(+) + D-pantetheine 4'-phosphate + ADP <-> pantetheine + ATP in the intracellular. ATP:pantothenate 4'-phosphotransferase (EC 2.7.1.33, 2.7.1.34), encoded by Bdt_3468.
- H(+) + ATP + D-pantetheine 4'-phosphate <-> diphosphate(3-) + 3'-dephospho-CoA(2-) in the intracellular. ATP:pantetheine-4'-phosphate adenylyltransferase (EC 2.7.7.3), encoded by Bdt_0593.
- H(+) + CoA + ADP <-> ATP + 3'-dephospho-CoA(2-) in the intracellular. ATP:dephospho-CoA 3'-phosphotransferase (EC 2.7.1.24), encoded by Bdt_3077.
- H2O + 3'-dephospho-CoA(2-) <-> 2 H(+) + AMP + D-pantetheine 4'-phosphate in the intracellular. Dephospho-CoA nucleotidohydrolase (EC 3.6.1.9), encoded by Bdt_0593.
- H(+) + diphosphate(3-) + AMP + N-[(R)-4-phosphonatopantothenoyl]-L-cysteinate <-> ATP + (R)-4'-phosphopantothenate + L-cysteine zwitterion in the intracellular. (R)-4'-Phosphopantothenate:L-cysteine ligase (EC 6.3.2.5), encoded by Bdt_3467.
- (R)-4'-phosphopantothenate + L-cysteine zwitterion + CTP(3-) <-> H(+) + diphosphate(3-) + CMP + N-[(R)-4-phosphonatopantothenoyl]-L-cysteinate in the intracellular. (R)-4'-Phosphopantothenate:L-cysteine ligase (EC 6.3.2.5), encoded by Bdt_3467.
- H(+) + N-[(R)-4-phosphonatopantothenoyl]-L-cysteinate + ADP <-> ATP + N-[(R)-pantothenoyl]-L-cysteinate in the intracellular. ATP:pantothenate 4'-phosphotransferase (EC 2.7.1.33), encoded by Bdt_3468.
- H(+) + (R)-4'-phosphopantothenate + ADP <-> ATP + (R)-pantothenate in the intracellular. ATP:pantothenate 4'-phosphotransferase (EC 2.7.1.33), encoded by Bdt_3468.
- (6R)-5,10-methylenetetrahydrofolate + H2O + 3-methyl-2-oxobutanoate <-> (6S)-5,6,7,8-tetrahydrofolate + 2-dehydropantoate in the intracellular. 5,10-Methylenetetrahydrofolate:3-methyl-2-oxobutanoate hydroxymethyltransferase (EC 2.1.2.11), encoded by Bdt_3465.

Genes: Bdt_1064, Bdt_1712, Bdt_1997, Bdt_3466, Bdt_3469, Bdt_3077, Bdt_3468, Bdt_3467, Bdt_3465, Bdt_0593